AGORA2 Lactobacillus reuteri MM4 1A: Thiamine metabolism
Organism: Lactobacillus reuteri MM4 1A
8 reactions and 10 genes.
Reactions are grouped by the subsystem they have in other AGORA2 strains.

1. hydroxyethylthiazole kinase (HETZK), EC 2.7.1.50
   4-Methyl-5-(2-hydroxyethyl)-thiazole + ATP → 4-Methyl-5-(2-phosphoethyl)-thiazole + ADP + H+  (cytoplasm)
   Genes: 548485.3.peg.1614

2. thiamine-phosphate diphosphorylase (TMPPP), EC 2.5.1.3
   2-Methyl-4-amino-5-hydroxymethylpyrimidine diphosphate + 4-Methyl-5-(2-phosphoethyl)-thiazole + H+ → Diphosphate + Thiamin monophosphate  (cytoplasm)
   Genes: 548485.3.peg.1612

3. Thiamine-phosphate diphosphorylase (TMPPP_1)
   2-Methyl-4-amino-5-hydroxymethylpyrimidine diphosphate + 4-Methyl-5-[2-(phosphonooxy)ethyl]-1,3-thiazole-2-carboxylate + 2 H+ ⇌ CO2 + Diphosphate + Thiamin monophosphate  (cytoplasm)
   Genes: 548485.3.1612_5.peg

4. hydroxymethylpyrimidine kinase (ATP) (HMPK1), EC 2.7.1.49
   4-Amino-5-hydroxymethyl-2-methylpyrimidine + ATP → 4-Amino-2-methyl-5-phosphomethylpyrimidine + ADP + H+  (cytoplasm)
   Genes: 548485.3.peg.1596 or 548485.3.peg.1613

5. phosphomethylpyrimidine kinase (PMPK), EC 2.7.4.7
   4-Amino-2-methyl-5-phosphomethylpyrimidine + ATP → 2-Methyl-4-amino-5-hydroxymethylpyrimidine diphosphate + ADP  (cytoplasm)
   Genes: 548485.3.1596_18.peg or 548485.3.1613_18.peg

6. tRNA uracil 4-sulfurtransferase (THII)
   Adenylyl-[ThiS protein] + S-sulfanylcysteine-[IscS protein] + NADPH ⇌ AMP + HS-[IscS protein] + NADP+ + Thiocarboxy-[ThiS protein]  (cytoplasm)
   Genes: 548485.3.501_21.peg

7. thiazole phosphate synthesis (THZPSN)
   ATP + L-cysteine + 1-deoxy-D-xylulose 5-phosphate + L-tyrosine → 4-Hydroxy-benzyl alcohol + 4-Methyl-5-(2-phosphoethyl)-thiazole + L-alanine + AMP + CO2 + H2O + H+ + Diphosphate  (cytoplasm)
   Genes: 548485.3.peg.997

8. Thiamin Pyrophosphokinase (Ec 2.7.6.2) (TMDPK)
   ATP + Thiamin → AMP + H+ + Thiamine diphosphate  (cytoplasm)
   Genes: 548485.3.peg.1522